One subsystem of SRR9275562.asm1 (Gibbons-Lab/2021_microbiome_course_data), a genome-scale metabolic model of an organism or community that the file does not name: 5 reactions.
The model file names no subsystems; reactions are grouped by the subsystem or pathway that their identifiers have in BiGG, VMH, KEGG or MetaCyc, so a group may be only a fragment of its pathway.

1. Acetamide transport, extracellular
   Acetamide [extracellular space] → Acetamide [cytosol]
   MetaNetX MNXR95496

2. Release of biotin across the basolatral membrane
   Biotin [cytosol] ⇌ Biotin [extracellular space]
   Rhea 28458, 28459; MetaNetX MNXR96333

3. DHPt
   4,5-dihydroxy-2,3-pentanedione [cytosol] → 4,5-dihydroxy-2,3-pentanedione [extracellular space]

4. IBTOLt
   Isobutanol [cytosol] → Isobutanol [extracellular space]

5. Thiamine transprot (passive - red blood cell)
   Thiamin [extracellular space] ⇌ Thiamin [cytosol]
   MetaNetX MNXR131128

Subsystem: Transport of unknown mechanism